Transport, extracellular in Varibaculum cambriense DSM 15806
Subsystem of AGORA2 Varibaculum cambriense DSM 15806, a genome-scale metabolic model of Varibaculum cambriense DSM 15806, version 2.01. It holds 118 reactions and 68 genes.

- 4-Aminobenzoate [extracellular space] + H+ [extracellular space] => 4-Aminobenzoate [cytosol] + H+ [cytosol]. 4-aminobenzoic acid transport via proton symport, no gene assigned.
- 4-hydroxybenzoate [extracellular space] + H+ [extracellular space] <=> 4-hydroxybenzoate [cytosol] + H+ [cytosol]. 4-Hydroxybenzoate transport via proton symport, no gene assigned.
- Acetaldehyde [extracellular space] <=> Acetaldehyde [cytosol]. Acetaldehyde Reversible Transport, no gene assigned.
- N-acetyl-D-glucosamine [extracellular space] + Phosphoenolpyruvate [cytosol] => N-acetyl-D-glucosamine 6-phosphate(2-) [cytosol] + Pyruvate [cytosol]. N-Acetyl-D-glucosamine transport via PEP:Pyr PTS (EC 2.7.1.69), encoded by (g.207318.CDS.637 or g.207318.CDS.368) and unknown genes.
- Acetate [extracellular space] <=> Acetate [cytosol]. acetate transporter, no gene assigned.
- L-alanyl-L-aspartate [extracellular space] + ATP [cytosol] + H2O [cytosol] => ADP [cytosol] + L-alanyl-L-aspartate [cytosol] + H+ [cytosol] + phosphate [cytosol]. L-alanyl-L-aspartate transport via ABC system, encoded by g.207318.CDS.215 or g.207318.CDS.777 or (g.207318.CDS.1613 or g.207318.CDS.1134).
- L-alanyl-L-glutamine [extracellular space] + ATP [cytosol] + H2O [cytosol] => ADP [cytosol] + L-alanyl-L-glutamine [cytosol] + H+ [cytosol] + phosphate [cytosol]. L-alanyl-L-glutamine transport via ABC system, encoded by g.207318.CDS.215 or g.207318.CDS.777 or (g.207318.CDS.1613 or g.207318.CDS.1134).
- L-alanyl-L-glutamate [extracellular space] + ATP [cytosol] + H2O [cytosol] => ADP [cytosol] + L-alanyl-L-glutamate [cytosol] + H+ [cytosol] + phosphate [cytosol]. L-alanyl-L-glutamate transport via ABC system, encoded by g.207318.CDS.215 or g.207318.CDS.777 or (g.207318.CDS.1134 or g.207318.CDS.1613).
- L-alanylglycine [extracellular space] + ATP [cytosol] + H2O [cytosol] => ADP [cytosol] + L-alanylglycine [cytosol] + H+ [cytosol] + phosphate [cytosol]. L-alanylglycine transport via ABC system, encoded by g.207318.CDS.215 or g.207318.CDS.777 or (g.207318.CDS.1613 or g.207318.CDS.1134).
- L-alanyl-L-histidine [extracellular space] + ATP [cytosol] + H2O [cytosol] => ADP [cytosol] + L-alanyl-L-histidine [cytosol] + H+ [cytosol] + phosphate [cytosol]. L-alanyl-L-histidine transport via ABC system, encoded by g.207318.CDS.215 or g.207318.CDS.777 or (g.207318.CDS.1613 or g.207318.CDS.1134).
- L-alanyl-L-leucine [extracellular space] + ATP [cytosol] + H2O [cytosol] => ADP [cytosol] + L-alanyl-L-leucine [cytosol] + H+ [cytosol] + phosphate [cytosol]. L-alanyl-L-leucine transport via ABC system, encoded by g.207318.CDS.215 or g.207318.CDS.777 or (g.207318.CDS.1134 or g.207318.CDS.1613).
- L-alanyl-L-threonine [extracellular space] + ATP [cytosol] + H2O [cytosol] => ADP [cytosol] + L-alanyl-L-threonine [cytosol] + H+ [cytosol] + phosphate [cytosol]. L-alanyl-L-threonine transport via ABC system, encoded by g.207318.CDS.215 or g.207318.CDS.777 or (g.207318.CDS.1134 or g.207318.CDS.1613).
- L-alanine [extracellular space] + Sodium [extracellular space] <=> L-alanine [cytosol] + Sodium [cytosol]. Alanine-Sodium symporter, encoded by g.207318.CDS.1090.
- Arbutin [extracellular space] + Phosphoenolpyruvate [cytosol] => Arbutin 6-phosphate [cytosol] + Pyruvate [cytosol]. arbutin transport via PEP:Pyr PTS, encoded by (g.207318.CDS.637 or g.207318.CDS.368) and unknown genes.
- L-arabinose [extracellular space] + ATP [cytosol] + H2O [cytosol] => ADP [cytosol] + L-arabinose [cytosol] + H+ [cytosol] + phosphate [cytosol]. L-arabinose transport via ABC system (EC 3.6.3.17), encoded by g.207318.CDS.429 and unknown gene and g.207318.CDS.841.
- L-asparagine [extracellular space] + H+ [extracellular space] <=> L-asparagine [cytosol] + H+ [cytosol]. L-asparagine reversible transport via proton symport, no gene assigned.
- calcium(2+) [extracellular space] + H+ [cytosol] => calcium(2+) [cytosol] + H+ [extracellular space]. Calcium transport via proton antiport, irreversible, no gene assigned.
- ATP [cytosol] + Cadmium [cytosol] + H2O [cytosol] => ADP [cytosol] + Cadmium [extracellular space] + H+ [cytosol] + phosphate [cytosol]. cadmium transport out via ABC system (EC 3.6.3.3, 3.6.3.46), encoded by g.207318.CDS.616.
- Cadmium [cytosol] + H+ [extracellular space] + potassium [extracellular space] <=> Cadmium [extracellular space] + H+ [cytosol] + potassium [cytosol]. cadmium transport out via antiport, reversible, encoded by g.207318.CDS.246.
- potassium [extracellular space] <=> potassium [cytosol]. potassium transport via uniport reversible (facilitated diffusion), no gene assigned.
- H+ [extracellular space] + potassium [cytosol] => H+ [cytosol] + potassium [extracellular space]. potassium proton antiporter irreversible, encoded by (g.207318.CDS.1189 or g.207318.CDS.363) or (g.207318.CDS.408 or g.207318.CDS.275 or g.207318.CDS.1694) or g.207318.CDS.544.
- H+ [extracellular space] + potassium [extracellular space] + Zinc [cytosol] <=> H+ [cytosol] + potassium [cytosol] + Zinc [extracellular space]. Zinc transport out via antiport, encoded by g.207318.CDS.246.
- ATP [cytosol] + H2O [cytosol] + Zinc [extracellular space] => ADP [cytosol] + H+ [cytosol] + phosphate [cytosol] + Zinc [cytosol]. zinc transport via ABC system (EC 3.6.3.5), encoded by (g.207318.CDS.952 or g.207318.CDS.910) and (g.207318.CDS.527 or g.207318.CDS.1376) and (g.207318.CDS.1087 or g.207318.CDS.153).
- ATP [cytosol] + L-cysteinylglycine [extracellular space] + H2O [cytosol] => ADP [cytosol] + L-cysteinylglycine [cytosol] + H+ [cytosol] + phosphate [cytosol]. L-cysteinylglycine transport via ABC system, encoded by g.207318.CDS.215 or g.207318.CDS.777 or (g.207318.CDS.1134 or g.207318.CDS.1613).
- Choline [extracellular space] + H+ [extracellular space] <=> Choline [cytosol] + H+ [cytosol]. choline transport via proton symport, reversible, encoded by g.207318.CDS.509 or g.207318.CDS.98.
- CO2 [extracellular space] <=> CO2 [cytosol]. CO2 Transporter via Diffusion, no gene assigned.
- Co2+ [cytosol] <=> Co2+ [extracellular space]. cobalt transport in/out via permease (no H+), no gene assigned.
- D-alanine [extracellular space] + H+ [extracellular space] <=> D-alanine [cytosol] + H+ [cytosol]. D-Alanine Transport via Proton Symport, encoded by g.207318.CDS.656 or (unknown gene and g.207318.CDS.656).
- ATP [cytosol] + 2-deoxy-D-ribose [extracellular space] + H2O [cytosol] => ADP [cytosol] + 2-deoxy-D-ribose [cytosol] + H+ [cytosol] + phosphate [cytosol]. Deoxyribose transport via ABC system, encoded by g.207318.CDS.918 and unknown genes.
- H+ [extracellular space] + D-serine [extracellular space] <=> H+ [cytosol] + D-serine [cytosol]. d_Serine transport via proton symport, encoded by g.207318.CDS.656.
- Ethanol [extracellular space] + H+ [extracellular space] <=> Ethanol [cytosol] + H+ [cytosol]. ethanol reversible transport via proton symport, no gene assigned.
- ATP [cytosol] + Fe2+ [extracellular space] + H2O [cytosol] => ADP [cytosol] + Fe2+ [cytosol] + H+ [cytosol] + phosphate [cytosol]. iron (II) transport via ABC system, encoded by g.207318.CDS.535.
- ATP [cytosol] + Fe3+ [extracellular space] + H2O [cytosol] => ADP [cytosol] + Fe3+ [cytosol] + H+ [cytosol] + phosphate [cytosol]. iron (III) transport via ABC system (EC 3.6.3.30), no gene assigned.
- Fe3+ [extracellular space] => Fe3+ [cytosol]. iron III transport, encoded by g.207318.CDS.1727 and g.207318.CDS.1468.
- Folate [extracellular space] + H+ [extracellular space] <=> Folate [cytosol] + H+ [cytosol]. Folate Transport via Proton Symport, no gene assigned.
- Formate [extracellular space] <=> Formate [cytosol]. formate transport via diffusion, no gene assigned.
- D-Fructose [extracellular space] + Phosphoenolpyruvate [cytosol] => D-Fructose 1-phosphate [cytosol] + Pyruvate [cytosol]. D-fructose transport via PEP:Pyr PTS, encoded by g.207318.CDS.561 and unknown gene and g.207318.CDS.561 and (g.207318.CDS.368 or g.207318.CDS.637) and g.207318.CDS.561.
- Fumarate [extracellular space] + H+ [extracellular space] => Fumarate [cytosol] + H+ [cytosol]. fumarate irreversible transport via symport, no gene assigned.
- galactitol [extracellular space] + Phosphoenolpyruvate [cytosol] => Galactitol 1-phosphate [cytosol] + Pyruvate [cytosol]. Galactitol transport via PEP:Pyr PTS, encoded by unknown genes and (g.207318.CDS.637 or g.207318.CDS.368).
- D-Galactose [extracellular space] + 2 H+ [extracellular space] <=> D-Galactose [cytosol] + 2 H+ [cytosol]. D-Galactose Transport via Proton Symport, encoded by g.207318.CDS.1567.
- D-Glucosamine [extracellular space] + Phosphoenolpyruvate [cytosol] => D-Glucosamine 6-phosphate [cytosol] + Pyruvate [cytosol]. D-glucosamine transport via PEP:Pyr PTS, encoded by (g.207318.CDS.637 or g.207318.CDS.368) and unknown gene.
- ATP [cytosol] + D-glucose [extracellular space] + H2O [cytosol] => ADP [cytosol] + D-glucose [cytosol] + H+ [cytosol] + phosphate [cytosol]. D-glucose transport via ABC system (EC 3.6.3.17), encoded by g.207318.CDS.841 and unknown gene and g.207318.CDS.429.
- D-glucose [extracellular space] + Phosphoenolpyruvate [cytosol] => D-Glucose 6-phosphate [cytosol] + Pyruvate [cytosol]. D-glucose transport via PEP:Pyr PTS, encoded by unknown genes and g.207318.CDS.486) or ((g.207318.CDS.637 or g.207318.CDS.368) and unknown genes and g.207318.CDS.486).
- D-glucose [extracellular space] + H+ [extracellular space] => D-glucose [cytosol] + H+ [cytosol]. D-glucose transport in via proton symport, encoded by g.207318.CDS.1567.
- ATP [cytosol] + L-glutamine [extracellular space] + H2O [cytosol] => ADP [cytosol] + L-glutamine [cytosol] + H+ [cytosol] + phosphate [cytosol]. L-glutamine transport via ABC system (EC 3.6.3.21), encoded by unknown gene and g.207318.CDS.966 and unknown gene.
- L-glutamate [extracellular space] + H+ [extracellular space] <=> L-glutamate [cytosol] + H+ [cytosol]. L-glutamate transport via proton symport, reversible, encoded by g.207318.CDS.1305.
- ATP [cytosol] + Glycyl-L-asparagine [extracellular space] + H2O [cytosol] => ADP [cytosol] + Glycyl-L-asparagine [cytosol] + H+ [cytosol] + phosphate [cytosol]. Glycyl-L-asparagine transport via ABC system, encoded by g.207318.CDS.215 or g.207318.CDS.777 or (g.207318.CDS.1613 or g.207318.CDS.1134).
- ATP [cytosol] + Glycyl-L-aspartate [extracellular space] + H2O [cytosol] => ADP [cytosol] + Glycyl-L-aspartate [cytosol] + H+ [cytosol] + phosphate [cytosol]. Glycyl-L-aspartate transport via ABC system, encoded by g.207318.CDS.215 or g.207318.CDS.777 or (g.207318.CDS.1613 or g.207318.CDS.1134).
- ATP [cytosol] + Glycerol 3-phosphate [extracellular space] + H2O [cytosol] => ADP [cytosol] + Glycerol 3-phosphate [cytosol] + H+ [cytosol] + phosphate [cytosol]. sn-Glycerol 3-phosphate transport via ABC system (EC 3.6.3.20), encoded by (g.207318.CDS.1227 or g.207318.CDS.595) or g.207318.CDS.1346 or g.207318.CDS.964 or g.207318.CDS.1115.
- Glycerol 3-phosphate [extracellular space] + H+ [extracellular space] <=> Glycerol 3-phosphate [cytosol] + H+ [cytosol]. glycerol-3-phosphate transport in via proton symport, encoded by g.207318.CDS.1609.
- ATP [cytosol] + Gly-Cys [extracellular space] + H2O [cytosol] => ADP [cytosol] + Gly-Cys [cytosol] + H+ [cytosol] + phosphate [cytosol]. Gly-Cys ABC transporter, encoded by g.207318.CDS.215 or g.207318.CDS.777 or (g.207318.CDS.1613 or g.207318.CDS.1134).
- Glycerol [cytosol] <=> Glycerol [extracellular space]. Glycerol Transport via Channel, encoded by g.207318.CDS.99.
- ATP [cytosol] + Glycyl-L-glutamine [extracellular space] + H2O [cytosol] => ADP [cytosol] + Glycyl-L-glutamine [cytosol] + H+ [cytosol] + phosphate [cytosol]. Glycyl-L-glutamine transport via ABC system, encoded by g.207318.CDS.215 or g.207318.CDS.777 or (g.207318.CDS.1134 or g.207318.CDS.1613).
- ATP [cytosol] + Glycyl-L-glutamate [extracellular space] + H2O [cytosol] => ADP [cytosol] + Glycyl-L-glutamate [cytosol] + H+ [cytosol] + phosphate [cytosol]. Glycyl-L-glutamate transport via ABC system, encoded by g.207318.CDS.215 or g.207318.CDS.777 or (g.207318.CDS.1134 or g.207318.CDS.1613).
- Glycylleucine [extracellular space] + H+ [extracellular space] => Glycylleucine [cytosol] + H+ [cytosol]. Transport of Glycylleucine by the Apical Pept1 Amino Acid Transporters, encoded by g.207318.CDS.215 or g.207318.CDS.777 or (g.207318.CDS.1613 or g.207318.CDS.1134).
- ATP [cytosol] + Glycyl-L-methionine [extracellular space] + H2O [cytosol] => ADP [cytosol] + Glycyl-L-methionine [cytosol] + H+ [cytosol] + phosphate [cytosol]. Glycyl-L-methionine transport via ABC system, encoded by g.207318.CDS.215 or g.207318.CDS.777 or (g.207318.CDS.1613 or g.207318.CDS.1134).
- ATP [cytosol] + Glycylphenylalanine [extracellular space] + H2O [cytosol] => ADP [cytosol] + Glycylphenylalanine [cytosol] + H+ [cytosol] + phosphate [cytosol]. Glycyl-L-phenylalanine transport via ABC system, encoded by g.207318.CDS.215 or g.207318.CDS.777 or (g.207318.CDS.1613 or g.207318.CDS.1134).
- ATP [cytosol] + Glycylproline [extracellular space] + H2O [cytosol] => ADP [cytosol] + Glycylproline [cytosol] + H+ [cytosol] + phosphate [cytosol]. Glycyl-L-proline transport via ABC system, encoded by g.207318.CDS.215 or g.207318.CDS.777 or (g.207318.CDS.1613 or g.207318.CDS.1134).
- ATP [cytosol] + Glycyl-L-tyrosine [extracellular space] + H2O [cytosol] => ADP [cytosol] + Glycyl-L-tyrosine [cytosol] + H+ [cytosol] + phosphate [cytosol]. Glycyl-L-tyrosine transport via ABC system, encoded by g.207318.CDS.215 or g.207318.CDS.777 or (g.207318.CDS.1613 or g.207318.CDS.1134).
- Glycine [extracellular space] + H+ [extracellular space] <=> Glycine [cytosol] + H+ [cytosol]. Glycine Reversible Transport via Proton Symport, encoded by g.207318.CDS.656.
- H2O [extracellular space] <=> H2O [cytosol]. H2O Transport via Diffusion, no gene assigned.
- ATP [cytosol] + H2O [cytosol] + Protoheme [extracellular space] => ADP [cytosol] + H+ [cytosol] + Protoheme [cytosol] + phosphate [cytosol]. Heme transport via ABC system (EC 3.6.3.41), no gene assigned.
- ATP [cytosol] + H2O [cytosol] + Hg2+ [cytosol] => ADP [cytosol] + H+ [cytosol] + Hg2+ [extracellular space] + phosphate [cytosol]. Mercury (Hg+2) ABC transporter, encoded by g.207318.CDS.616.
- Hypoxanthine [extracellular space] <=> Hypoxanthine [cytosol]. Hypoxanthine Transport, encoded by g.207318.CDS.524.
- H+ [extracellular space] + L-isoleucine [extracellular space] <=> H+ [cytosol] + L-isoleucine [cytosol]. L-isoleucine reversible transport via proton symport, encoded by g.207318.CDS.824.
- H+ [extracellular space] + myo-inositol [extracellular space] <=> H+ [cytosol] + myo-inositol [cytosol]. Transport of Inositol via Proton Symport (EC 2.6.1.42), encoded by g.207318.CDS.1472 or g.207318.CDS.349 or g.207318.CDS.1303.
- H+ [extracellular space] + L-leucine [extracellular space] <=> H+ [cytosol] + L-leucine [cytosol]. L-leucine reversible transport via proton symport, encoded by g.207318.CDS.824.
- H+ [extracellular space] + L-lysine [extracellular space] <=> H+ [cytosol] + L-lysine [cytosol]. L-lysine reversible transport via proton symport, encoded by g.207318.CDS.1700.
- H+ [extracellular space] + L-lactate [extracellular space] <=> H+ [cytosol] + L-lactate [cytosol]. L-Lactate Reversible Transport via Proton Symport, no gene assigned.
- ATP [cytosol] + H2O [cytosol] + Maltose [extracellular space] => ADP [cytosol] + H+ [cytosol] + Maltose [cytosol] + phosphate [cytosol]. maltose transport via ABC system (EC 3.6.3.19), encoded by g.207318.CDS.841 and unknown gene and g.207318.CDS.429.
- Maltose [extracellular space] + Phosphoenolpyruvate [cytosol] => Maltose 6-phosphate [cytosol] + Pyruvate [cytosol]. maltose transport via PEP:Pyr PTS, encoded by (g.207318.CDS.368 or g.207318.CDS.637) and unknown genes.
- ATP [cytosol] + H2O [cytosol] + mannotriose (beta-1,4) [extracellular space] => ADP [cytosol] + H+ [cytosol] + mannotriose (beta-1,4) [cytosol] + phosphate [cytosol]. mannotriose transport via ABC transporter, no gene assigned.
- D-Mannose [extracellular space] + Phosphoenolpyruvate [cytosol] => D-Mannose 6-phosphate [cytosol] + Pyruvate [cytosol]. D-mannose transport via PEP:Pyr PTS, encoded by unknown genes and (g.207318.CDS.637 or g.207318.CDS.368).
- ATP [cytosol] + H2O [cytosol] + L-methionyl-L-alanine [extracellular space] => ADP [cytosol] + H+ [cytosol] + L-methionyl-L-alanine [cytosol] + phosphate [cytosol]. L-methionyl-L-alanine transport via ABC system, encoded by g.207318.CDS.215 or g.207318.CDS.777 or (g.207318.CDS.1613 or g.207318.CDS.1134).
- ATP [cytosol] + H2O [cytosol] + D-Methionine [extracellular space] => ADP [cytosol] + H+ [cytosol] + D-Methionine [cytosol] + phosphate [cytosol]. D-methionine transport via ABC system, encoded by g.207318.CDS.445 and g.207318.CDS.518 and unknown gene.
- ATP [cytosol] + H2O [cytosol] + L-Methionine Sulfoxide [extracellular space] => ADP [cytosol] + H+ [cytosol] + L-Methionine Sulfoxide [cytosol] + phosphate [cytosol]. L-methionine S-oxide transport via ABC system, encoded by g.207318.CDS.445 and g.207318.CDS.518 and unknown gene.
- ATP [cytosol] + H2O [cytosol] + L-methionine-R-sulfoxide [extracellular space] => ADP [cytosol] + H+ [cytosol] + L-methionine-R-sulfoxide [cytosol] + phosphate [cytosol]. L-methionine R-oxide transport via ABC system, encoded by g.207318.CDS.445 and g.207318.CDS.518 and unknown gene.
- ATP [cytosol] + H2O [cytosol] + L-methionine [extracellular space] => ADP [cytosol] + H+ [cytosol] + L-methionine [cytosol] + phosphate [cytosol]. L-methionine transport via ABC system, encoded by g.207318.CDS.445 and g.207318.CDS.518 and unknown gene.
- ATP [cytosol] + H2O [cytosol] + magnesium [extracellular space] => ADP [cytosol] + H+ [cytosol] + magnesium [cytosol] + phosphate [cytosol]. magnesium transport via ABC system (EC 3.6.3.2), no gene assigned.
- Menaquinone 7 [extracellular space] => Menaquinone 7 [cytosol]. Menaquinone secretion (menaquinone 7), no gene assigned.
- D-Mannitol [extracellular space] + Phosphoenolpyruvate [cytosol] => D-Mannitol 1-phosphate [cytosol] + Pyruvate [cytosol]. mannitol transport via PEP:Pyr PTS, encoded by unknown genes and (g.207318.CDS.637 or g.207318.CDS.368) and unknown gene.
- ATP [cytosol] + H2O [cytosol] + Mn2+ [extracellular space] => ADP [cytosol] + H+ [cytosol] + Mn2+ [cytosol] + phosphate [cytosol]. manganese transport via ABC system (EC 3.6.3.35), encoded by unknown gene and (g.207318.CDS.1285 or g.207318.CDS.1174) and (g.207318.CDS.1261 or g.207318.CDS.1519) and (g.207318.CDS.1465 or g.207318.CDS.1120).
- H+ [extracellular space] + Mn2+ [extracellular space] => H+ [cytosol] + Mn2+ [cytosol]. manganese transport in via proton symport, encoded by g.207318.CDS.1159.
- H+ [cytosol] + Nicotinate [cytosol] <=> H+ [extracellular space] + Nicotinate [extracellular space]. Nicotinic acid transport by proton symport reversible, no gene assigned.
- H+ [extracellular space] + Sodium [cytosol] <=> H+ [cytosol] + Sodium [extracellular space]. Sodium Proton Antiporter (H:Na Is 1:1), encoded by g.207318.CDS.1523.
- Ammonium [extracellular space] <=> Ammonium [cytosol]. Transport of Ammonium ion (EC 3.2.1.18), no gene assigned.
- H+ [extracellular space] + Nitrite [extracellular space] <=> H+ [cytosol] + Nitrite [cytosol]. nitrite transport in via proton symport, reversible, encoded by g.207318.CDS.452.
- H+ [extracellular space] + Nitrate [extracellular space] => H+ [cytosol] + Nitrate [cytosol]. nitrate transport in via proton symport, encoded by g.207318.CDS.452.
- O2 [extracellular space] <=> O2 [cytosol]. O2 Transport (Diffusion), no gene assigned.
- H+ [extracellular space] + octadecanoate (n-C18:0) [extracellular space] => H+ [cytosol] + octadecanoate (n-C18:0) [cytosol]. Octadecanoate transport via proton symport, no gene assigned.
- ATP [cytosol] + H2O [cytosol] + Lead [cytosol] => ADP [cytosol] + H+ [cytosol] + Lead [extracellular space] + phosphate [cytosol]. Lead (Pb+2) ABC transporter, encoded by g.207318.CDS.616.
- H+ [extracellular space] + L-phenylalanine [extracellular space] <=> H+ [cytosol] + L-phenylalanine [cytosol]. L-phenylalanine reversible transport via proton symport, no gene assigned.
- ATP [cytosol] + H2O [cytosol] + phosphate [extracellular space] => ADP [cytosol] + H+ [cytosol] + 2 phosphate [cytosol]. phosphate transport via ABC system (EC 3.6.3.27), encoded by g.207318.CDS.13 and g.207318.CDS.148 and g.207318.CDS.779 and g.207318.CDS.683.
- H+ [extracellular space] + phosphate [extracellular space] <=> H+ [cytosol] + phosphate [cytosol]. Transport of Orthophosphate (EC 3.2.1.18), encoded by g.207318.CDS.45 or g.207318.CDS.1584.
- H+ [cytosol] + Diphosphate [cytosol] => H+ [extracellular space] + Diphosphate [extracellular space]. Diphosphate export via proton symport, encoded by g.207318.CDS.45 or g.207318.CDS.1584.
- Sodium [extracellular space] + L-proline [extracellular space] => Sodium [cytosol] + L-proline [cytosol]. Na+/Proline-L Symporter, encoded by g.207318.CDS.283.
- ATP [cytosol] + H2O [cytosol] + Pyridoxamine [extracellular space] => ADP [cytosol] + H+ [cytosol] + phosphate [cytosol] + Pyridoxamine [cytosol]. Pyridoxamine transport via ECF transporter, no gene assigned.
- ATP [cytosol] + H2O [cytosol] + Pyridoxine [extracellular space] => ADP [cytosol] + H+ [cytosol] + phosphate [cytosol] + Pyridoxine [cytosol]. Pyridoxine transport via ECF transporter, no gene assigned.
- ATP [cytosol] + H2O [cytosol] + Pyridoxal [extracellular space] => ADP [cytosol] + H+ [cytosol] + phosphate [cytosol] + Pyridoxal [cytosol]. Pyridoxal transport via ECF transporter, no gene assigned.
- Phosphoenolpyruvate [cytosol] + Salicin [extracellular space] => Pyruvate [cytosol] + Salicin 6-phosphate [cytosol]. salicin transport via PEP:Pyr PTS, encoded by unknown genes and (g.207318.CDS.637 or g.207318.CDS.368) and unknown genes.
- Phosphoenolpyruvate [cytosol] + D-glucitol [extracellular space] => Pyruvate [cytosol] + D-Sorbitol 6-phosphate [cytosol]. D sorbitol transport via PEPPyr PTS, encoded by (g.207318.CDS.368 or g.207318.CDS.637) and unknown genes.
- H+ [extracellular space] + L-serine [extracellular space] <=> H+ [cytosol] + L-serine [cytosol]. L-serine reversible transport via proton symport, encoded by g.207318.CDS.656.
- H+ [extracellular space] + sulfate [extracellular space] <=> H+ [cytosol] + sulfate [cytosol]. sulfate transport in via proton symport, no gene assigned.
- ATP [cytosol] + H2O [cytosol] + Spermidine [extracellular space] => ADP [cytosol] + H+ [cytosol] + phosphate [cytosol] + Spermidine [cytosol]. spermidine transport via ABC system (EC 3.6.3.31), no gene assigned.
- H+ [extracellular space] + Succinate [extracellular space] <=> H+ [cytosol] + Succinate [cytosol]. succinate transport via proton symport, no gene assigned.
- Phosphoenolpyruvate [cytosol] + Sucrose [extracellular space] => Pyruvate [cytosol] + Sucrose 6-phosphate [cytosol]. sucrose transport via PEP:Pyr PTS (EC 2.7.1.69), encoded by (g.207318.CDS.368 or g.207318.CDS.637) and unknown genes.
- ATP [cytosol] + H2O [cytosol] + Thiamin [extracellular space] => ADP [cytosol] + H+ [cytosol] + phosphate [cytosol] + Thiamin [cytosol]. thiamine transport via ABC system, encoded by unknown gene and g.207318.CDS.1463 and g.207318.CDS.1373.
- Phosphoenolpyruvate [cytosol] + Trehalose [extracellular space] => Pyruvate [cytosol] + alpha,alpha-Trehalose 6-phosphate [cytosol]. trehalose transport via PEP:Pyr PTS (EC 2.7.1.69), encoded by (g.207318.CDS.637 or g.207318.CDS.368) and unknown genes.
- H+ [extracellular space] + L-tryptophan [extracellular space] <=> H+ [cytosol] + L-tryptophan [cytosol]. L-tryptophan reversible transport via proton symport, no gene assigned.
- H+ [extracellular space] + L-tyrosine [extracellular space] <=> H+ [cytosol] + L-tyrosine [cytosol]. L-tyrosine reversible transport via proton symport, no gene assigned.
- H+ [extracellular space] + L-valine [extracellular space] <=> H+ [cytosol] + L-valine [cytosol]. L-valine reversible transport via proton symport, encoded by g.207318.CDS.824.
- ATP [cytosol] + H2O [cytosol] + aldehydo-D-xylose [extracellular space] => ADP [cytosol] + H+ [cytosol] + phosphate [cytosol] + aldehydo-D-xylose [cytosol]. D-xylose transport via ABC system, no gene assigned.
- L-glutamate [extracellular space] + Sodium [extracellular space] => L-glutamate [cytosol] + Sodium [cytosol]. Major Facilitator (Mfs) Tcdb:2.A.18.6.3, encoded by g.207318.CDS.1305.
- Chloride [extracellular space] <=> Chloride [cytosol]. Major Facilitator(MFS) TCDB:2.A.1.14.6, no gene assigned.
- ATP [cytosol] + Cu2+ [extracellular space] + H2O [cytosol] => ADP [cytosol] + Cu2+ [cytosol] + H+ [cytosol] + phosphate [cytosol]. Copper transport via ABC system (EC 3.6.3.4), encoded by g.207318.CDS.616.
- ATP [cytosol] + Cu2+ [cytosol] + H2O [cytosol] => ADP [cytosol] + Cu2+ [extracellular space] + H+ [cytosol] + phosphate [cytosol]. Copper export via ATPase (EC 3.6.3, 3.6.3.4), encoded by g.207318.CDS.616.
- ATP [cytosol] + H2O [cytosol] + D-ribose [cytosol] => ADP [cytosol] + H+ [cytosol] + phosphate [cytosol] + D-ribose [extracellular space]. D-ribose transport out via ABC system, encoded by g.207318.CDS.918 and unknown genes.
- ATP [cytosol] + H2O [cytosol] + D-ribose [extracellular space] => ADP [cytosol] + H+ [cytosol] + phosphate [cytosol] + D-ribose [cytosol]. D-ribose transport via ABC system (EC 3.6.3.17), encoded by g.207318.CDS.918 and unknown genes.